iMLTC806cdf (csbl/Jenior_CdifficileGENRE_2021): Glycolysis / Gluconeogenesis
Organism: an organism or community that the file does not name
26 reactions.

- ATP + oxaloacetate => phosphoenolpyruvate + ADP + CO2 in the cytosol. ATP:oxaloacetate carboxylyase (EC 4.1.1.49), no gene assigned.
- phosphoenolpyruvate + H2O <=> 2-phospho-D-glycerate in the cytosol. phosphopyruvate hydratase (EC 4.2.1.11), no gene assigned.
- 2-phospho-D-glycerate <=> 3-phospho-D-glycerate in the cytosol. phosphoglycerate mutase (EC 5.4.2.1), no gene assigned.
- H2O + NADP+ + D-glyceraldehyde-3-phosphate <=> H+ + NADPH + 3-phospho-D-glycerate in the cytosol. D-glyceraldehyde 3-phosphate:NADP+ oxidoreductase (EC 1.2.1.9), no gene assigned.
- ATP + 3-phospho-D-glycerate <=> ADP + 1,3-bisphospho-D-glycerate in the cytosol. phosphoglycerate kinase (EC 2.7.2.3), no gene assigned.
- H+ + NADPH + 1,3-bisphospho-D-glycerate <=> phosphate + NADP+ + D-glyceraldehyde-3-phosphate in the cytosol. glyceraldehyde-3-phosphate dehydrogenase (phosphorylating) NADP (EC 1.2.1.13), no gene assigned.
- NADH + H+ + 1,3-bisphospho-D-glycerate <=> phosphate + NAD+ + D-glyceraldehyde-3-phosphate in the cytosol. glyceraldehyde-3-phosphate dehydrogenase (phosphorylating) (EC 1.2.1.12), no gene assigned.
- D-glyceraldehyde-3-phosphate <=> dihydroxyacetone phosphate in the cytosol. triose-phosphate isomerase (EC 5.3.1.1), no gene assigned.
- phosphoenolpyruvate + ADP <=> pyruvate + ATP in the cytosol. ATP:pyruvate 2-O-phosphotransferase (EC 2.7.1.40), no gene assigned.
- pyruvate + CoA + 2 oxidized ferredoxin <=> acetyl-CoA + CO2 + 2 H+ + 2 reduced ferredoxin in the cytosol. pyruvate:ferredoxin oxidoreductase (EC 1.2.7.1), no gene assigned.
- pyruvate + NADH + H+ => NAD+ + (S)-lactate in the cytosol. L-lactate dehydrogenase (EC 1.1.1.27), no gene assigned.
- NAD+ + H-Gcv-protein-(dihydrolipoyl)lysine => NADH + H+ + H-Gcv-protein-(lipoyl)lysine in the cytosol. dihydrolipoamide dehydrogenase (EC 1.8.1.4), no gene assigned.
- ATP + alpha-D-glucose => ADP + alpha-D-glucose 6-phosphate in the cytosol. ATP:alpha-D-glucose 6-phosphotransferase (EC 2.7.1.2), no gene assigned.
- alpha-D-glucose 6-phosphate <=> D-fructose-6-phosphate in the cytosol. alpha-D-glucose 6-phosphate ketol-isomerase (EC 5.3.1.9), no gene assigned.
- D-fructose-6-phosphate <=> beta-D-glucose-6-phosphate in the cytosol. beta-D-glucose 6-phosphate ketol-isomerase (EC 5.3.1.9), no gene assigned.
- beta-D-glucose-6-phosphate <=> alpha-D-glucose 6-phosphate in the cytosol. glucose-6-phosphate 1-epimerase (EC 5.1.3.15), no gene assigned.
- alpha-D-glucose 6-phosphate <=> alpha-D-glucose 1-phosphate in the cytosol. phosphoglucomutase (EC 5.4.2.2), no gene assigned.
- H2O + alpha-D-glucose 1-phosphate => phosphate + beta-D-glucose in the cytosol. D-glucose 1-phosphate phosphohydrolase (EC 3.1.3.10), no gene assigned.
- ATP + beta-D-glucose => ADP + beta-D-glucose-6-phosphate in the cytosol. ATP:beta-D-glucose 6-phosphotransferase (EC 2.7.1.2), no gene assigned.
- alpha-D-glucose <=> beta-D-glucose in the cytosol. D-glucose 1-epimerase (EC 5.1.3.3), no gene assigned.
- beta-D-glucose <=> D-fructose in the cytosol. D-glucose aldose-ketose-isomerase (EC 5.3.1.5), no gene assigned.
- NAD+ + ethanol <=> NADH + H+ + acetaldehyde in the cytosol. ethanol dehydrogenase (EC 1.1.1.1), no gene assigned.
- H2O + NAD+ + acetaldehyde => NADH + H+ + acetate in the cytosol. acetaldehyde:NAD+ oxidoreductase (acetate forming) (EC 1.2.1.3), no gene assigned.
- CoA + ATP + acetate => acetyl-CoA + diphosphate + AMP in the cytosol. acetate:CoA ligase (AMP-forming) (EC 6.2.1.1), no gene assigned.
- AMP + fructose-1,6-bisphosphate => ADP + D-fructose-6-phosphate in the cytosol. AMP:fructose-1,6-bisphosphate phosphotransferase (EC 2.7.1.146), no gene assigned.
- H2O + D-glucono-1,5-lactone => D-gluconate in the cytosol. gluconolactonase (EC 3.1.1.17), no gene assigned.